MetaCyc:L-threonine biosynthesis in Arabidopsis thaliana
Subsystem of Model Exported from COBRA Toolbox (emilpaulitz/PCM), a genome-scale metabolic model of Arabidopsis thaliana. It holds 3 reactions and 3 genes.

reaction | equation | compartment | EC | gene rule | PMID
HSerK_h: H-Ser kinase | Adenosine 5-triphosphate + Homoserine + 0.262316 prot_Q8L7R2 → Adenosine 5-diphosphate + H+, proton + O-Phosphohomoserine | chloroplast | 2.7.1.39 | HSK | -
R01466_EXP_1: O-phospho-L-homoserine phosphate-lyase (adding water;L-threonine-forming) | H2O, water + O-Phosphohomoserine + 4.51786 prot_Q9SSP5 → Orthophosphate + L-Threonine | chloroplast | 4.2.3.1 | AT1G72810 | -
R01466_EXP_2: O-phospho-L-homoserine phosphate-lyase (adding water;L-threonine-forming) | H2O, water + O-Phosphohomoserine + 4.58548 prot_Q9S7B5 → Orthophosphate + L-Threonine | chloroplast | 4.2.3.1 | MTO2 | -